# Cardiolipin Biosynthesis CL(14:1(9Z)/14:1(9Z)/16:1(9Z)/28:1(11Z)) (PW010643)

Organism: Saccharomyces cerevisiae S288C
Source: YMDB

## Proteins
Probable 1-acyl-sn-glycerol-3-phosphate acyltransferase (SLC1, YDL052C, P33333); Glycerol-3-phosphate O-acyltransferase 1 (GPT1, YBL011W, P32784); Glycerol-3-phosphate O-acyltransferase 2 (GPT2, YKR067W, P36148); Lysophospholipid acyltransferase (ALE1, YOR175C, Q08548); CDP-diacylglycerol--glycerol-3-phosphate 3-phosphatidyltransferase (PGS1, YCL004W, P25578); Phosphatidate cytidylyltransferase (CDS1, YBR029C, P38221); Cardiolipin synthase (CRD1, YDL142C, Q07560); Lipase 5 (TGL5, YOR081C, Q12043); Lipase 4 (TGL4, YKR089C, P36165); Phosphatidylglycerophosphatase GEP4, mitochondrial (GEP4, YHR100C, P38812); Taz1p (N1NWI7); Cld1p (N1P9W4); Mitochondrial distribution and morphology protein 35 (MDM35, YKL053C-A, O60200); Mitochondrial distribution and morphology protein 10 (MDM10, YAL010C, P18409); Maintenance of mitochondrial morphology protein 1 (MMM1, YLL006W, P41800); Mitochondrial distribution and morphology protein 34 (MDM34, YGL219C, P53083); Phosphatidate cytidylyltransferase, mitochondrial (TAM41, YGR046W, P53230); Protein UPS1, mitochondrial (UPS1, YLR193C, Q05776); Lysophosphatidic acid:oleoyl-CoA acyltransferase 1 (LOA1, YPR139C, Q06508); Mitochondrial distribution and morphology protein 12 (MDM12, YOL009C, Q92328)

## Metabolites
Coenzyme A; Glycerol 3-phosphate; Pyrophosphate; LPA(16:0/0:0); Cytidine triphosphate; Palmityl-CoA; Dihydroxyacetone phosphate; Cytidine monophosphate; NADPH; NADP; hexadec-2-enoyl-CoA; palmitoyl-CoA; hydron; water; phosphate; PA(16:0/16:1(9Z)); CL(14:1(9Z)/14:1(9Z)/16:1(9Z)/28:1(11Z)); 1-MLCL(0:0/16:0/16:0/16:0); 2-MLCL(16:0/16:0/16:0/0:0); CDP-DG(14:1(9Z)/14:1(9Z)); CDP-DG(16:1(9Z)/28:1(11Z)); PA(14:1(9Z)/14:1(9Z)); PGP(16:0/16:0); PG(16:0/16:0); Glycerone phosphate

## Reactions of these enzymes among the pathway's metabolites
1. PA(14:1(9Z)/14:1(9Z)) + Hydrogen Ion + Cytidine triphosphate => Pyrophosphate + CDP-DG(14:1(9Z)/14:1(9Z)); enzyme: Phosphatidate cytidylyltransferase (CDS1), Phosphatidate cytidylyltransferase, mitochondrial (TAM41)
2. CDP-DG(14:1(9Z)/14:1(9Z)) + Glycerol 3-phosphate => PGP(16:0/16:0) + Hydrogen Ion + Cytidine monophosphate; enzyme: CDP-diacylglycerol--glycerol-3-phosphate 3-phosphatidyltransferase (PGS1)
3. PGP(16:0/16:0) + water => phosphate + PG(16:0/16:0); enzyme: Phosphatidylglycerophosphatase GEP4, mitochondrial (GEP4)
4. PG(16:0/16:0) + CDP-DG(16:1(9Z)/28:1(11Z)) => Cytidine monophosphate + Hydrogen Ion + CL(14:1(9Z)/14:1(9Z)/16:1(9Z)/28:1(11Z)); enzyme: Cardiolipin synthase (CRD1)
5. CL(14:1(9Z)/14:1(9Z)/16:1(9Z)/28:1(11Z)) => 1-MLCL(0:0/16:0/16:0/16:0); enzyme: Cld1p (N1P9W4)
6. 2-MLCL(16:0/16:0/16:0/0:0) => CL(14:1(9Z)/14:1(9Z)/16:1(9Z)/28:1(11Z)); enzyme: Taz1p (N1NWI7)